Pseudomonas putida KT2440 (brsynth/rptools): metacyc:ethanol degradation III
Organism: Pseudomonas putida KT2440
3 reactions and 8 genes.

1. R3662C7FC, EC 6.2.1.1
   diphosphate + AMP + acetyl-CoA <=> CoA + acetate + ATP  (cytoplasm)
   Genes: ACSA1_PSEPK or ACSA2_PSEPK

2. R65796506_2, EC 1.2.1.3, 1.2.1.5
   2 H(+) + NADH + acetate <=> H2O + acetaldehyde + NAD(+)  (cytoplasm)
   Genes: Q88QE9_PSEPK

3. R65796506_1, EC 1.2.1.3, 1.2.1.5
   H2O + acetaldehyde + NAD(+) => 2 H(+) + NADH + acetate  (cytoplasm)
   Genes: Q88CC3_PSEPK or Q88H97_PSEPK or Q88JF5_PSEPK or Q88JG9_PSEPK or Q88JR0_PSEPK or Q88QE9_PSEPK

Genes: ACSA1_PSEPK, ACSA2_PSEPK, Q88CC3_PSEPK, Q88H97_PSEPK, Q88JF5_PSEPK, Q88JG9_PSEPK, Q88JR0_PSEPK, Q88QE9_PSEPK